Cysteine Metabolism in Aphanizomenon flos aquae NIES 81
Subsystem of EMBL GEMs Aphanizomenon flos aquae NIES 81, a genome-scale metabolic model of Aphanizomenon flos aquae NIES 81. It holds 13 reactions and 18 genes.
The model file names no subsystems; reactions are grouped by the subsystem or pathway that their identifiers have in BiGG, VMH, KEGG or MetaCyc, so a group may be only a fragment of its pathway.

1. Alanyl aminopeptidase (cys-gly) (AMPTASECG), EC 3.4.13.18
   Cys-Gly + H2O => L-Cysteine + Glycine  (cytosol)
   Genes: WP_027400972.1 or WP_027401783.1 or WP_027402251.1

2. Cysteine synthase  Thiosulfate (AHSERL4), EC 2.5.1.47, 2.5.1.49, 4.2.99.8
   O-Acetyl-L-serine + Reduced thioredoxin + Thiosulfate <=> Acetate + L-Cysteine + H+ + Sulfite + Oxidized thioredoxin  (cytosol)
   Genes: WP_027404906.1

3. Cysteine desulfurase (CYSDSF)
   L-Cysteine => L-Alanine + Sulfur  (cytosol)
   Genes: WP_027400972.1

4. Cysteine transaminase (CYSTA), EC 2.6.1.3
   2-Oxoglutarate + L-Cysteine <=> L-Glutamate + Mercaptopyruvate  (cytosol)
   Genes: WP_027404804.1

5. Sulfate adenyltransferase (SADT2), EC 2.7.7.4
   ATP + GTP + H2O + Sulfate => Adenosine 5'-phosphosulfate + GDP + Phosphate + Diphosphate  (cytosol)
   Genes: WP_027402056.1

6. Adenylyl-sulfate kinase (ADSK), EC 2.7.1.25
   Adenosine 5'-phosphosulfate + ATP => ADP + H+ + 3'-Phosphoadenylyl sulfate  (cytosol)
   Genes: WP_080683903.1 or WP_080683908.1

7. Phosphoadenylyl-sulfate reductase (thioredoxin) (PAPSR), EC 1.8.4.8
   3'-Phosphoadenylyl sulfate + Reduced thioredoxin => 2 H+ + Adenosine 3',5'-bisphosphate + Sulfite + Oxidized thioredoxin  (cytosol)
   Genes: WP_027403528.1 or WP_027403965.1

8. 3',5'-bisphosphate nucleotidase (BPNT), EC 3.1.3.7
   H2O + Adenosine 3',5'-bisphosphate => AMP + Phosphate  (cytosol)
   Genes: WP_035081667.1

9. Phosphoadenylyl-sulfate reductase (glutaredoxin) (PAPSR2), EC 1.8.4.8
   Glutaredoxin (reduced) + 3'-Phosphoadenylyl sulfate => Glutaredoxin (oxidized) + 2 H+ + Adenosine 3',5'-bisphosphate + Sulfite  (cytosol)
   Genes: WP_027403344.1

10. Serine O-acetyltransferase (SERAT), EC 2.3.1.30
   Acetyl-CoA + L-Serine <=> O-Acetyl-L-serine + CoA  (cytosol)
   Genes: WP_027402645.1 or WP_027402657.1 or WP_080683889.1

11. Cysteine synthase (CYSS), EC 2.5.1.65
   O-Acetyl-L-serine + Hydrogen sulfide => Acetate + L-Cysteine + H+  (cytosol)
   Genes: WP_027401228.1 or WP_027403400.1 or WP_027403659.1 or WP_027404906.1

12. Cysteine synthase (CYSS_2), EC 2.5.1.47, 2.5.1.65
   O-Acetyl-L-serine + Hydrogen sulfide => Acetate + L-Cysteine  (cytosol)
   Genes: WP_027404906.1

13. O-acetyl-L-serine sulfhydrylase (SLCYSS), EC 2.5.1.47
   O-Acetyl-L-serine + Thiosulfate => Acetate + S-Sulfo-L-cysteine  (cytosol)
   Genes: WP_027404906.1

Genes: WP_080683903.1, WP_080683908.1, WP_027404906.1, WP_027400972.1, WP_027401783.1, WP_027402251.1, WP_035081667.1, WP_027401228.1, WP_027403400.1, WP_027403659.1, WP_027404804.1, WP_027403528.1, WP_027403965.1, WP_027403344.1, WP_027402056.1, WP_027402645.1, WP_027402657.1, WP_080683889.1